Beta oxidation of even-chain fatty acids (peroxisomal) in Homo sapiens
Subsystem of ecModel_batch (SysBioChalmers/EnzymeConstrained_humanModels), a genome-scale metabolic model of Homo sapiens. It holds 178 reactions and 9 genes.

- 12,15,18,21-tetracosatetraenoyl-CoA + 11 CoA + 11 H2O + 11 NAD+ + 7 O2 → 12 acetyl-CoA + 11 H+ + 7 H2O2 + 11 NADH in the peroxisome. HMR 3053, no gene assigned.
- hexacosanoyl-CoA + O2 → pmet_HMR_3057 in the peroxisome. (arm), encoded by ACOX3 or ACOX1.
- 12.8601 prot_O15254 [extracellular] + pmet_HMR_3057 [peroxisome] → (2E)-hexacosenoyl-CoA [peroxisome] + H2O2 [peroxisome]. (No1), encoded by ACOX3.
- (2E)-hexacosenoyl-CoA + H2O → pmet_HMR_3058 in the peroxisome. (arm), encoded by HADHA or EHHADH or ECI1 or ECI2.
- 2.3837e-06 prot_P40939 [extracellular] + pmet_HMR_3058 [peroxisome] → 3-hydroxyhexacosanoyl-CoA [peroxisome]. (No1), encoded by HADHA.
- 3-hydroxyhexacosanoyl-CoA + NAD+ → pmet_HMR_3059 in the peroxisome. (arm), encoded by ACAA1 or EHHADH or HSD17B4.
- 1.8769e-05 prot_P09110 [extracellular] + pmet_HMR_3059 [peroxisome] → 3-oxohexacosanoyl-CoA [peroxisome] + H+ [peroxisome] + NADH [peroxisome]. (No1), encoded by ACAA1.
- 3-oxohexacosanoyl-CoA + CoA → pmet_HMR_3060 in the peroxisome. (arm), encoded by ACAA1 or MYO5B.
- 1.8769e-05 prot_P09110 [extracellular] + pmet_HMR_3060 [peroxisome] → acetyl-CoA [peroxisome] + tetracosanoyl-CoA [peroxisome]. (No1), encoded by ACAA1.
- O2 + tetracosanoyl-CoA → pmet_HMR_3062 in the peroxisome. (arm), encoded by ACOX3 or ACOX1.
- 12.8601 prot_O15254 [extracellular] + pmet_HMR_3062 [peroxisome] → (2E)-tetracosenoyl-CoA [peroxisome] + H2O2 [peroxisome]. (No1), encoded by ACOX3.
- (2E)-tetracosenoyl-CoA + H2O → pmet_HMR_3063 in the peroxisome. (arm), encoded by HADHA or EHHADH or ECI1 or ECI2.
- 2.3837e-06 prot_P40939 [extracellular] + pmet_HMR_3063 [peroxisome] → 3-hydroxytetracosanoyl-CoA [peroxisome]. (No1), encoded by HADHA.
- 3-hydroxytetracosanoyl-CoA + NAD+ → pmet_HMR_3064 in the peroxisome. (arm), encoded by ACAA1 or EHHADH or HSD17B4.
- 1.8769e-05 prot_P09110 [extracellular] + pmet_HMR_3064 [peroxisome] → 3-oxotetracosanoyl-CoA [peroxisome] + H+ [peroxisome] + NADH [peroxisome]. (No1), encoded by ACAA1.
- 3-oxotetracosanoyl-CoA + CoA → pmet_HMR_3065 in the peroxisome. (arm), encoded by ACAA1 or MYO5B.
- 1.8769e-05 prot_P09110 [extracellular] + pmet_HMR_3065 [peroxisome] → acetyl-CoA [peroxisome] + docosanoyl-CoA [peroxisome]. (No1), encoded by ACAA1.
- docosanoyl-CoA + O2 → pmet_HMR_3066 in the peroxisome. (arm), encoded by ACOX3 or ACOX1.
- 12.8601 prot_O15254 [extracellular] + pmet_HMR_3066 [peroxisome] → (2E)-docosenoyl-CoA [peroxisome] + H2O2 [peroxisome]. (No1), encoded by ACOX3.
- (2E)-docosenoyl-CoA + H2O → pmet_HMR_3067 in the peroxisome. (arm), encoded by HADHA or EHHADH or ECI1 or ECI2.
- 2.3837e-06 prot_P40939 [extracellular] + pmet_HMR_3067 [peroxisome] → 3-hydroxydocosanoyl-CoA [peroxisome]. (No1), encoded by HADHA.
- 3-hydroxydocosanoyl-CoA + NAD+ → pmet_HMR_3068 in the peroxisome. (arm), encoded by ACAA1 or EHHADH or HSD17B4.
- 1.8769e-05 prot_P09110 [extracellular] + pmet_HMR_3068 [peroxisome] → 3-oxodocosanoyl-CoA [peroxisome] + H+ [peroxisome] + NADH [peroxisome]. (No1), encoded by ACAA1.
- 3-oxodocosanoyl-CoA + CoA → pmet_HMR_3069 in the peroxisome. (arm), encoded by ACAA1 or MYO5B.
- 1.8769e-05 prot_P09110 [extracellular] + pmet_HMR_3069 [peroxisome] → acetyl-CoA [peroxisome] + eicosanoyl-CoA [peroxisome]. (No1), encoded by ACAA1.
- eicosanoyl-CoA + O2 → pmet_HMR_3070 in the peroxisome. (arm), encoded by ACOX3 or ACOX1.
- 12.8601 prot_O15254 [extracellular] + pmet_HMR_3070 [peroxisome] → (2E)-eicosenoyl-CoA [peroxisome] + H2O2 [peroxisome]. (No1), encoded by ACOX3.
- (2E)-eicosenoyl-CoA + H2O → pmet_HMR_3071 in the peroxisome. (arm), encoded by HADHA or EHHADH or ECI1 or ECI2.
- 2.3837e-06 prot_P40939 [extracellular] + pmet_HMR_3071 [peroxisome] → 3-hydroxyeicosanoyl-CoA [peroxisome]. (No1), encoded by HADHA.
- 3-hydroxyeicosanoyl-CoA + NAD+ → pmet_HMR_3072 in the peroxisome. (arm), encoded by ACAA1 or EHHADH or HSD17B4.
- 1.8769e-05 prot_P09110 [extracellular] + pmet_HMR_3072 [peroxisome] → 3-oxoeicosanoyl-CoA [peroxisome] + H+ [peroxisome] + NADH [peroxisome]. (No1), encoded by ACAA1.
- 3-oxoeicosanoyl-CoA + CoA → pmet_HMR_3073 in the peroxisome. (arm), encoded by ACAA1 or MYO5B.
- 1.8769e-05 prot_P09110 [extracellular] + pmet_HMR_3073 [peroxisome] → acetyl-CoA [peroxisome] + stearoyl-CoA [peroxisome]. (No1), encoded by ACAA1.
- O2 + stearoyl-CoA → pmet_HMR_3074 in the peroxisome. (arm), encoded by ACOX3 or ACOX1.
- 12.8601 prot_O15254 [extracellular] + pmet_HMR_3074 [peroxisome] → (2E)-octadecenoyl-CoA [peroxisome] + H2O2 [peroxisome]. (No1), encoded by ACOX3.
- (2E)-octadecenoyl-CoA + H2O → pmet_HMR_3075 in the peroxisome. (arm), encoded by HADHA or EHHADH or ECI1 or ECI2.
- 2.3837e-06 prot_P40939 [extracellular] + pmet_HMR_3075 [peroxisome] → 3-hydroxyoctadecanoyl-CoA [peroxisome]. (No1), encoded by HADHA.
- 3-hydroxyoctadecanoyl-CoA + NAD+ → pmet_HMR_3076 in the peroxisome. (arm), encoded by ACAA1 or EHHADH or HSD17B4.
- 1.8769e-05 prot_P09110 [extracellular] + pmet_HMR_3076 [peroxisome] → 3-oxooctadecanoyl-CoA [peroxisome] + H+ [peroxisome] + NADH [peroxisome]. (No1), encoded by ACAA1.
- 3-oxooctadecanoyl-CoA + CoA → pmet_HMR_3077 in the peroxisome. (arm), encoded by ACAA1 or MYO5B.
- 1.8769e-05 prot_P09110 [extracellular] + pmet_HMR_3077 [peroxisome] → acetyl-CoA [peroxisome] + palmitoyl-CoA [peroxisome]. (No1), encoded by ACAA1.
- O2 + palmitoyl-CoA → pmet_HMR_3078 in the peroxisome. (arm), encoded by ACOX3 or ACOX1.
- 3.5613e-06 prot_O15254 [extracellular] + pmet_HMR_3078 [peroxisome] → (2E)-hexadecenoyl-CoA [peroxisome] + H2O2 [peroxisome]. (No1), encoded by ACOX3.
- (2E)-hexadecenoyl-CoA + H2O → pmet_HMR_3079 in the peroxisome. (arm), encoded by HADHA or EHHADH or ECI1 or ECI2.
- 2.3837e-06 prot_P40939 [extracellular] + pmet_HMR_3079 [peroxisome] → (S)-3-hydroxyhexadecanoyl-CoA [peroxisome]. (No1), encoded by HADHA.
- (S)-3-hydroxyhexadecanoyl-CoA + NAD+ → pmet_HMR_3080 in the peroxisome. (arm), encoded by ACAA1 or EHHADH or HSD17B4.
- 1.8769e-05 prot_P09110 [extracellular] + pmet_HMR_3080 [peroxisome] → 3-oxopalmitoyl-CoA [peroxisome] + H+ [peroxisome] + NADH [peroxisome]. (No1), encoded by ACAA1.
- 3-oxopalmitoyl-CoA + CoA → pmet_HMR_3081 in the peroxisome. (arm), encoded by ACAA1 or MYO5B.
- 1.8769e-05 prot_P09110 [extracellular] + pmet_HMR_3081 [peroxisome] → acetyl-CoA [peroxisome] + myristoyl-CoA [peroxisome]. (No1), encoded by ACAA1.
- myristoyl-CoA + O2 → pmet_HMR_3082 in the peroxisome. (arm), encoded by ACOX3 or ACOX1.
- 12.8601 prot_O15254 [extracellular] + pmet_HMR_3082 [peroxisome] → (2E)-tetradecenoyl-CoA [peroxisome] + H2O2 [peroxisome]. (No1), encoded by ACOX3.
- (2E)-tetradecenoyl-CoA + H2O → pmet_HMR_3083 in the peroxisome. (arm), encoded by HADHA or EHHADH or ECI1 or ECI2.
- 2.3837e-06 prot_P40939 [extracellular] + pmet_HMR_3083 [peroxisome] → (S)-3-hydroxytetradecanoyl-CoA [peroxisome]. (No1), encoded by HADHA.
- (S)-3-hydroxytetradecanoyl-CoA + NAD+ → pmet_HMR_3084 in the peroxisome. (arm), encoded by ACAA1 or EHHADH or HSD17B4.
- 1.8769e-05 prot_P09110 [extracellular] + pmet_HMR_3084 [peroxisome] → 3-oxotetradecanoyl-CoA [peroxisome] + H+ [peroxisome] + NADH [peroxisome]. (No1), encoded by ACAA1.
- 3-oxotetradecanoyl-CoA + CoA → pmet_HMR_3085 in the peroxisome. (arm), encoded by ACAA1 or MYO5B.
- 1.8769e-05 prot_P09110 [extracellular] + pmet_HMR_3085 [peroxisome] → acetyl-CoA [peroxisome] + lauroyl-CoA [peroxisome]. (No1), encoded by ACAA1.
- lauroyl-CoA + O2 → pmet_HMR_3086 in the peroxisome. (arm), encoded by ACOX3 or ACOX1.
- 12.8601 prot_O15254 [extracellular] + pmet_HMR_3086 [peroxisome] → (2E)-dodecenoyl-CoA [peroxisome] + H2O2 [peroxisome]. (No1), encoded by ACOX3.
- (2E)-dodecenoyl-CoA + H2O → pmet_HMR_3087 in the peroxisome. (arm), encoded by HADHA or EHHADH or ECI1 or ECI2.
- 2.3837e-06 prot_P40939 [extracellular] + pmet_HMR_3087 [peroxisome] → (S)-3-hydroxydodecanoyl-CoA [peroxisome]. (No1), encoded by HADHA.
- (S)-3-hydroxydodecanoyl-CoA + NAD+ → pmet_HMR_3088 in the peroxisome. (arm), encoded by ACAA1 or EHHADH or HSD17B4.
- 1.8769e-05 prot_P09110 [extracellular] + pmet_HMR_3088 [peroxisome] → 3-oxododecanoyl-CoA [peroxisome] + H+ [peroxisome] + NADH [peroxisome]. (No1), encoded by ACAA1.
- 3-oxododecanoyl-CoA + CoA → pmet_HMR_3089 in the peroxisome. (arm), encoded by ACAA1 or MYO5B.
- 1.8769e-05 prot_P09110 [extracellular] + pmet_HMR_3089 [peroxisome] → acetyl-CoA [peroxisome] + decanoyl-CoA [peroxisome]. (No1), encoded by ACAA1.
- decanoyl-CoA + O2 → pmet_HMR_3090 in the peroxisome. (arm), encoded by ACOX3 or ACOX1.
- 0.00018155 prot_O15254 [extracellular] + pmet_HMR_3090 [peroxisome] → (2E)-decenoyl-CoA [peroxisome] + H2O2 [peroxisome]. (No1), encoded by ACOX3.
- (2E)-decenoyl-CoA + H2O → pmet_HMR_3091 in the peroxisome. (arm), encoded by HADHA or EHHADH or ECI1 or ECI2.
- 2.3837e-06 prot_P40939 [extracellular] + pmet_HMR_3091 [peroxisome] → (S)-hydroxydecanoyl-CoA [peroxisome]. (No1), encoded by HADHA.
- (S)-hydroxydecanoyl-CoA + NAD+ → pmet_HMR_3092 in the peroxisome. (arm), encoded by ACAA1 or EHHADH or HSD17B4.
- 1.8769e-05 prot_P09110 [extracellular] + pmet_HMR_3092 [peroxisome] → 3-oxodecanoyl-CoA [peroxisome] + H+ [peroxisome] + NADH [peroxisome]. (No1), encoded by ACAA1.
- 3-oxodecanoyl-CoA + CoA → pmet_HMR_3093 in the peroxisome. (arm), encoded by ACAA1 or MYO5B.
- 1.8769e-05 prot_P09110 [extracellular] + pmet_HMR_3093 [peroxisome] → acetyl-CoA [peroxisome] + octanoyl-CoA [peroxisome]. (No1), encoded by ACAA1.
- O2 + octanoyl-CoA → pmet_HMR_3094 in the peroxisome. (arm), encoded by ACOX3 or ACOX1.
- 8.0051e-05 prot_O15254 [extracellular] + pmet_HMR_3094 [peroxisome] → (2E)-octenoyl-CoA [peroxisome] + H2O2 [peroxisome]. (No1), encoded by ACOX3.
- (2E)-octenoyl-CoA + H2O → pmet_HMR_3095 in the peroxisome. (arm), encoded by HADHA or EHHADH or ECI1 or ECI2.
- 2.3837e-06 prot_P40939 [extracellular] + pmet_HMR_3095 [peroxisome] → (S)-hydroxyoctanoyl-CoA [peroxisome]. (No1), encoded by HADHA.
- (S)-hydroxyoctanoyl-CoA + NAD+ → pmet_HMR_3096 in the peroxisome. (arm), encoded by ACAA1 or EHHADH or HSD17B4.
- 1.8769e-05 prot_P09110 [extracellular] + pmet_HMR_3096 [peroxisome] → 3-oxooctanoyl-CoA [peroxisome] + H+ [peroxisome] + NADH [peroxisome]. (No1), encoded by ACAA1.
- 3-oxooctanoyl-CoA + CoA → pmet_HMR_3097 in the peroxisome. (arm), encoded by ACAA1 or MYO5B.
- 1.8769e-05 prot_P09110 [extracellular] + pmet_HMR_3097 [peroxisome] → acetyl-CoA [peroxisome] + hexanoyl-CoA [peroxisome]. (No1), encoded by ACAA1.
- hexanoyl-CoA + O2 → pmet_HMR_3098 in the peroxisome. (arm), encoded by ACOX3 or ACOX1.
- 0.0031211 prot_O15254 [extracellular] + pmet_HMR_3098 [peroxisome] → (2E)-hexenoyl-CoA [peroxisome] + H2O2 [peroxisome]. (No1), encoded by ACOX3.
- (2E)-hexenoyl-CoA + H2O → pmet_HMR_3099 in the peroxisome. (arm), encoded by HADHA or EHHADH or ECI1 or ECI2.
- 2.3837e-06 prot_P40939 [extracellular] + pmet_HMR_3099 [peroxisome] → (S)-hydroxyhexanoyl-CoA [peroxisome]. (No1), encoded by HADHA.
- (S)-hydroxyhexanoyl-CoA + NAD+ → pmet_HMR_3100 in the peroxisome. (arm), encoded by ACAA1 or EHHADH or HSD17B4.
- 1.8769e-05 prot_P09110 [extracellular] + pmet_HMR_3100 [peroxisome] → 3-oxohexanoyl-CoA [peroxisome] + H+ [peroxisome] + NADH [peroxisome]. (No1), encoded by ACAA1.
- 3-oxohexanoyl-CoA + CoA → pmet_HMR_3101 in the peroxisome. (arm), encoded by ACAA1 or MYO5B.
- 1.8769e-05 prot_P09110 [extracellular] + pmet_HMR_3101 [peroxisome] → acetyl-CoA [peroxisome] + butyryl-CoA [peroxisome]. (No1), encoded by ACAA1.
- butyryl-CoA + O2 → pmet_HMR_3102 in the peroxisome. (arm), encoded by ACOX3 or ACOX1.
- 0.0012346 prot_O15254 [extracellular] + pmet_HMR_3102 [peroxisome] → crotonyl-CoA [peroxisome] + H2O2 [peroxisome]. (No1), encoded by ACOX3.
- crotonyl-CoA + H2O → pmet_HMR_3103 in the peroxisome. (arm), encoded by HADHA or EHHADH or ECI1 or ECI2.
- 4.9017e-08 prot_P40939 [extracellular] + pmet_HMR_3103 [peroxisome] → (S)-3-hydroxybutyryl-CoA [peroxisome]. (No1), encoded by HADHA.
- (S)-3-hydroxybutyryl-CoA + NAD+ → pmet_HMR_3104 in the peroxisome. (arm), encoded by ACAA1 or EHHADH or HSD17B4.
- 1.8769e-05 prot_P09110 [extracellular] + pmet_HMR_3104 [peroxisome] → acetoacetyl-CoA [peroxisome] + H+ [peroxisome] + NADH [peroxisome]. (No1), encoded by ACAA1.
- 1.5288e-07 prot_Q08426 [extracellular] + pmet_HMR_3104 [peroxisome] → acetoacetyl-CoA [peroxisome] + H+ [peroxisome] + NADH [peroxisome]. (No2), encoded by EHHADH.
- 1.4172e-06 prot_P51659 [extracellular] + pmet_HMR_3104 [peroxisome] → acetoacetyl-CoA [peroxisome] + H+ [peroxisome] + NADH [peroxisome]. (No3), encoded by HSD17B4.
- 4.9017e-08 prot_Q08426 [extracellular] + pmet_HMR_3103 [peroxisome] → (S)-3-hydroxybutyryl-CoA [peroxisome]. (No2), encoded by EHHADH.
- 1.0175e-05 prot_P42126 [extracellular] + pmet_HMR_3103 [peroxisome] → (S)-3-hydroxybutyryl-CoA [peroxisome]. (No3), encoded by ECI1.
- 1.0175e-05 prot_O75521 [extracellular] + pmet_HMR_3103 [peroxisome] → (S)-3-hydroxybutyryl-CoA [peroxisome]. (No4), encoded by ECI2.
- 0.0012346 prot_Q15067 [extracellular] + pmet_HMR_3102 [peroxisome] → crotonyl-CoA [peroxisome] + H2O2 [peroxisome]. (No2), encoded by ACOX1.
- 1.8769e-05 prot_Q9ULV0 [extracellular] + pmet_HMR_3101 [peroxisome] → acetyl-CoA [peroxisome] + butyryl-CoA [peroxisome]. (No2), encoded by MYO5B.
- 1.5288e-07 prot_Q08426 [extracellular] + pmet_HMR_3100 [peroxisome] → 3-oxohexanoyl-CoA [peroxisome] + H+ [peroxisome] + NADH [peroxisome]. (No2), encoded by EHHADH.
- 1.4172e-06 prot_P51659 [extracellular] + pmet_HMR_3100 [peroxisome] → 3-oxohexanoyl-CoA [peroxisome] + H+ [peroxisome] + NADH [peroxisome]. (No3), encoded by HSD17B4.
- 1.5288e-07 prot_Q08426 [extracellular] + pmet_HMR_3099 [peroxisome] → (S)-hydroxyhexanoyl-CoA [peroxisome]. (No2), encoded by EHHADH.
- 1.0175e-05 prot_P42126 [extracellular] + pmet_HMR_3099 [peroxisome] → (S)-hydroxyhexanoyl-CoA [peroxisome]. (No3), encoded by ECI1.
- 1.0175e-05 prot_O75521 [extracellular] + pmet_HMR_3099 [peroxisome] → (S)-hydroxyhexanoyl-CoA [peroxisome]. (No4), encoded by ECI2.
- 0.0031211 prot_Q15067 [extracellular] + pmet_HMR_3098 [peroxisome] → (2E)-hexenoyl-CoA [peroxisome] + H2O2 [peroxisome]. (No2), encoded by ACOX1.
- 1.8769e-05 prot_Q9ULV0 [extracellular] + pmet_HMR_3097 [peroxisome] → acetyl-CoA [peroxisome] + hexanoyl-CoA [peroxisome]. (No2), encoded by MYO5B.
- 1.5288e-07 prot_Q08426 [extracellular] + pmet_HMR_3096 [peroxisome] → 3-oxooctanoyl-CoA [peroxisome] + H+ [peroxisome] + NADH [peroxisome]. (No2), encoded by EHHADH.
- 1.4172e-06 prot_P51659 [extracellular] + pmet_HMR_3096 [peroxisome] → 3-oxooctanoyl-CoA [peroxisome] + H+ [peroxisome] + NADH [peroxisome]. (No3), encoded by HSD17B4.
- 1.5288e-07 prot_Q08426 [extracellular] + pmet_HMR_3095 [peroxisome] → (S)-hydroxyoctanoyl-CoA [peroxisome]. (No2), encoded by EHHADH.
- 1.0175e-05 prot_P42126 [extracellular] + pmet_HMR_3095 [peroxisome] → (S)-hydroxyoctanoyl-CoA [peroxisome]. (No3), encoded by ECI1.
- 1.0175e-05 prot_O75521 [extracellular] + pmet_HMR_3095 [peroxisome] → (S)-hydroxyoctanoyl-CoA [peroxisome]. (No4), encoded by ECI2.
- 8.0051e-05 prot_Q15067 [extracellular] + pmet_HMR_3094 [peroxisome] → (2E)-octenoyl-CoA [peroxisome] + H2O2 [peroxisome]. (No2), encoded by ACOX1.
- 1.8769e-05 prot_Q9ULV0 [extracellular] + pmet_HMR_3093 [peroxisome] → acetyl-CoA [peroxisome] + octanoyl-CoA [peroxisome]. (No2), encoded by MYO5B.
- 1.5288e-07 prot_Q08426 [extracellular] + pmet_HMR_3092 [peroxisome] → 3-oxodecanoyl-CoA [peroxisome] + H+ [peroxisome] + NADH [peroxisome]. (No2), encoded by EHHADH.
- 1.4172e-06 prot_P51659 [extracellular] + pmet_HMR_3092 [peroxisome] → 3-oxodecanoyl-CoA [peroxisome] + H+ [peroxisome] + NADH [peroxisome]. (No3), encoded by HSD17B4.
- 1.5288e-07 prot_Q08426 [extracellular] + pmet_HMR_3091 [peroxisome] → (S)-hydroxydecanoyl-CoA [peroxisome]. (No2), encoded by EHHADH.
- 1.0175e-05 prot_P42126 [extracellular] + pmet_HMR_3091 [peroxisome] → (S)-hydroxydecanoyl-CoA [peroxisome]. (No3), encoded by ECI1.
- 1.0175e-05 prot_O75521 [extracellular] + pmet_HMR_3091 [peroxisome] → (S)-hydroxydecanoyl-CoA [peroxisome]. (No4), encoded by ECI2.
- 0.00018155 prot_Q15067 [extracellular] + pmet_HMR_3090 [peroxisome] → (2E)-decenoyl-CoA [peroxisome] + H2O2 [peroxisome]. (No2), encoded by ACOX1.
- 1.8769e-05 prot_Q9ULV0 [extracellular] + pmet_HMR_3089 [peroxisome] → acetyl-CoA [peroxisome] + decanoyl-CoA [peroxisome]. (No2), encoded by MYO5B.
- 1.5288e-07 prot_Q08426 [extracellular] + pmet_HMR_3088 [peroxisome] → 3-oxododecanoyl-CoA [peroxisome] + H+ [peroxisome] + NADH [peroxisome]. (No2), encoded by EHHADH.
- 1.4172e-06 prot_P51659 [extracellular] + pmet_HMR_3088 [peroxisome] → 3-oxododecanoyl-CoA [peroxisome] + H+ [peroxisome] + NADH [peroxisome]. (No3), encoded by HSD17B4.
- 1.5288e-07 prot_Q08426 [extracellular] + pmet_HMR_3087 [peroxisome] → (S)-3-hydroxydodecanoyl-CoA [peroxisome]. (No2), encoded by EHHADH.
- 1.0175e-05 prot_P42126 [extracellular] + pmet_HMR_3087 [peroxisome] → (S)-3-hydroxydodecanoyl-CoA [peroxisome]. (No3), encoded by ECI1.
- 1.0175e-05 prot_O75521 [extracellular] + pmet_HMR_3087 [peroxisome] → (S)-3-hydroxydodecanoyl-CoA [peroxisome]. (No4), encoded by ECI2.
- 12.8601 prot_Q15067 [extracellular] + pmet_HMR_3086 [peroxisome] → (2E)-dodecenoyl-CoA [peroxisome] + H2O2 [peroxisome]. (No2), encoded by ACOX1.
- 1.8769e-05 prot_Q9ULV0 [extracellular] + pmet_HMR_3085 [peroxisome] → acetyl-CoA [peroxisome] + lauroyl-CoA [peroxisome]. (No2), encoded by MYO5B.
- 1.5288e-07 prot_Q08426 [extracellular] + pmet_HMR_3084 [peroxisome] → 3-oxotetradecanoyl-CoA [peroxisome] + H+ [peroxisome] + NADH [peroxisome]. (No2), encoded by EHHADH.
- 1.4172e-06 prot_P51659 [extracellular] + pmet_HMR_3084 [peroxisome] → 3-oxotetradecanoyl-CoA [peroxisome] + H+ [peroxisome] + NADH [peroxisome]. (No3), encoded by HSD17B4.
- 1.5288e-07 prot_Q08426 [extracellular] + pmet_HMR_3083 [peroxisome] → (S)-3-hydroxytetradecanoyl-CoA [peroxisome]. (No2), encoded by EHHADH.
- 1.0175e-05 prot_P42126 [extracellular] + pmet_HMR_3083 [peroxisome] → (S)-3-hydroxytetradecanoyl-CoA [peroxisome]. (No3), encoded by ECI1.
- 1.0175e-05 prot_O75521 [extracellular] + pmet_HMR_3083 [peroxisome] → (S)-3-hydroxytetradecanoyl-CoA [peroxisome]. (No4), encoded by ECI2.
- 12.8601 prot_Q15067 [extracellular] + pmet_HMR_3082 [peroxisome] → (2E)-tetradecenoyl-CoA [peroxisome] + H2O2 [peroxisome]. (No2), encoded by ACOX1.
- 1.8769e-05 prot_Q9ULV0 [extracellular] + pmet_HMR_3081 [peroxisome] → acetyl-CoA [peroxisome] + myristoyl-CoA [peroxisome]. (No2), encoded by MYO5B.
- 1.5288e-07 prot_Q08426 [extracellular] + pmet_HMR_3080 [peroxisome] → 3-oxopalmitoyl-CoA [peroxisome] + H+ [peroxisome] + NADH [peroxisome]. (No2), encoded by EHHADH.
- 1.4172e-06 prot_P51659 [extracellular] + pmet_HMR_3080 [peroxisome] → 3-oxopalmitoyl-CoA [peroxisome] + H+ [peroxisome] + NADH [peroxisome]. (No3), encoded by HSD17B4.
- 1.5288e-07 prot_Q08426 [extracellular] + pmet_HMR_3079 [peroxisome] → (S)-3-hydroxyhexadecanoyl-CoA [peroxisome]. (No2), encoded by EHHADH.
- 1.0175e-05 prot_P42126 [extracellular] + pmet_HMR_3079 [peroxisome] → (S)-3-hydroxyhexadecanoyl-CoA [peroxisome]. (No3), encoded by ECI1.
- 1.0175e-05 prot_O75521 [extracellular] + pmet_HMR_3079 [peroxisome] → (S)-3-hydroxyhexadecanoyl-CoA [peroxisome]. (No4), encoded by ECI2.
- 3.5613e-06 prot_Q15067 [extracellular] + pmet_HMR_3078 [peroxisome] → (2E)-hexadecenoyl-CoA [peroxisome] + H2O2 [peroxisome]. (No2), encoded by ACOX1.
- 1.8769e-05 prot_Q9ULV0 [extracellular] + pmet_HMR_3077 [peroxisome] → acetyl-CoA [peroxisome] + palmitoyl-CoA [peroxisome]. (No2), encoded by MYO5B.
- 1.5288e-07 prot_Q08426 [extracellular] + pmet_HMR_3076 [peroxisome] → 3-oxooctadecanoyl-CoA [peroxisome] + H+ [peroxisome] + NADH [peroxisome]. (No2), encoded by EHHADH.
- 1.4172e-06 prot_P51659 [extracellular] + pmet_HMR_3076 [peroxisome] → 3-oxooctadecanoyl-CoA [peroxisome] + H+ [peroxisome] + NADH [peroxisome]. (No3), encoded by HSD17B4.
- 1.5288e-07 prot_Q08426 [extracellular] + pmet_HMR_3075 [peroxisome] → 3-hydroxyoctadecanoyl-CoA [peroxisome]. (No2), encoded by EHHADH.
- 1.0175e-05 prot_P42126 [extracellular] + pmet_HMR_3075 [peroxisome] → 3-hydroxyoctadecanoyl-CoA [peroxisome]. (No3), encoded by ECI1.
- 1.0175e-05 prot_O75521 [extracellular] + pmet_HMR_3075 [peroxisome] → 3-hydroxyoctadecanoyl-CoA [peroxisome]. (No4), encoded by ECI2.
- 12.8601 prot_Q15067 [extracellular] + pmet_HMR_3074 [peroxisome] → (2E)-octadecenoyl-CoA [peroxisome] + H2O2 [peroxisome]. (No2), encoded by ACOX1.
- 1.8769e-05 prot_Q9ULV0 [extracellular] + pmet_HMR_3073 [peroxisome] → acetyl-CoA [peroxisome] + stearoyl-CoA [peroxisome]. (No2), encoded by MYO5B.
- 1.5288e-07 prot_Q08426 [extracellular] + pmet_HMR_3072 [peroxisome] → 3-oxoeicosanoyl-CoA [peroxisome] + H+ [peroxisome] + NADH [peroxisome]. (No2), encoded by EHHADH.
- 1.4172e-06 prot_P51659 [extracellular] + pmet_HMR_3072 [peroxisome] → 3-oxoeicosanoyl-CoA [peroxisome] + H+ [peroxisome] + NADH [peroxisome]. (No3), encoded by HSD17B4.
- 1.5288e-07 prot_Q08426 [extracellular] + pmet_HMR_3071 [peroxisome] → 3-hydroxyeicosanoyl-CoA [peroxisome]. (No2), encoded by EHHADH.
- 1.0175e-05 prot_P42126 [extracellular] + pmet_HMR_3071 [peroxisome] → 3-hydroxyeicosanoyl-CoA [peroxisome]. (No3), encoded by ECI1.
- 1.0175e-05 prot_O75521 [extracellular] + pmet_HMR_3071 [peroxisome] → 3-hydroxyeicosanoyl-CoA [peroxisome]. (No4), encoded by ECI2.
- 12.8601 prot_Q15067 [extracellular] + pmet_HMR_3070 [peroxisome] → (2E)-eicosenoyl-CoA [peroxisome] + H2O2 [peroxisome]. (No2), encoded by ACOX1.
- 1.8769e-05 prot_Q9ULV0 [extracellular] + pmet_HMR_3069 [peroxisome] → acetyl-CoA [peroxisome] + eicosanoyl-CoA [peroxisome]. (No2), encoded by MYO5B.
- 1.5288e-07 prot_Q08426 [extracellular] + pmet_HMR_3068 [peroxisome] → 3-oxodocosanoyl-CoA [peroxisome] + H+ [peroxisome] + NADH [peroxisome]. (No2), encoded by EHHADH.
- 1.4172e-06 prot_P51659 [extracellular] + pmet_HMR_3068 [peroxisome] → 3-oxodocosanoyl-CoA [peroxisome] + H+ [peroxisome] + NADH [peroxisome]. (No3), encoded by HSD17B4.
- 1.5288e-07 prot_Q08426 [extracellular] + pmet_HMR_3067 [peroxisome] → 3-hydroxydocosanoyl-CoA [peroxisome]. (No2), encoded by EHHADH.
- 1.0175e-05 prot_P42126 [extracellular] + pmet_HMR_3067 [peroxisome] → 3-hydroxydocosanoyl-CoA [peroxisome]. (No3), encoded by ECI1.
- 1.0175e-05 prot_O75521 [extracellular] + pmet_HMR_3067 [peroxisome] → 3-hydroxydocosanoyl-CoA [peroxisome]. (No4), encoded by ECI2.
- 12.8601 prot_Q15067 [extracellular] + pmet_HMR_3066 [peroxisome] → (2E)-docosenoyl-CoA [peroxisome] + H2O2 [peroxisome]. (No2), encoded by ACOX1.
- 1.8769e-05 prot_Q9ULV0 [extracellular] + pmet_HMR_3065 [peroxisome] → acetyl-CoA [peroxisome] + docosanoyl-CoA [peroxisome]. (No2), encoded by MYO5B.
- 1.5288e-07 prot_Q08426 [extracellular] + pmet_HMR_3064 [peroxisome] → 3-oxotetracosanoyl-CoA [peroxisome] + H+ [peroxisome] + NADH [peroxisome]. (No2), encoded by EHHADH.
- 1.4172e-06 prot_P51659 [extracellular] + pmet_HMR_3064 [peroxisome] → 3-oxotetracosanoyl-CoA [peroxisome] + H+ [peroxisome] + NADH [peroxisome]. (No3), encoded by HSD17B4.
- 1.5288e-07 prot_Q08426 [extracellular] + pmet_HMR_3063 [peroxisome] → 3-hydroxytetracosanoyl-CoA [peroxisome]. (No2), encoded by EHHADH.
- 1.0175e-05 prot_P42126 [extracellular] + pmet_HMR_3063 [peroxisome] → 3-hydroxytetracosanoyl-CoA [peroxisome]. (No3), encoded by ECI1.
- 1.0175e-05 prot_O75521 [extracellular] + pmet_HMR_3063 [peroxisome] → 3-hydroxytetracosanoyl-CoA [peroxisome]. (No4), encoded by ECI2.
- 12.8601 prot_Q15067 [extracellular] + pmet_HMR_3062 [peroxisome] → (2E)-tetracosenoyl-CoA [peroxisome] + H2O2 [peroxisome]. (No2), encoded by ACOX1.
- 1.8769e-05 prot_Q9ULV0 [extracellular] + pmet_HMR_3060 [peroxisome] → acetyl-CoA [peroxisome] + tetracosanoyl-CoA [peroxisome]. (No2), encoded by MYO5B.
- 1.5288e-07 prot_Q08426 [extracellular] + pmet_HMR_3059 [peroxisome] → 3-oxohexacosanoyl-CoA [peroxisome] + H+ [peroxisome] + NADH [peroxisome]. (No2), encoded by EHHADH.
- 1.4172e-06 prot_P51659 [extracellular] + pmet_HMR_3059 [peroxisome] → 3-oxohexacosanoyl-CoA [peroxisome] + H+ [peroxisome] + NADH [peroxisome]. (No3), encoded by HSD17B4.
- 1.5288e-07 prot_Q08426 [extracellular] + pmet_HMR_3058 [peroxisome] → 3-hydroxyhexacosanoyl-CoA [peroxisome]. (No2), encoded by EHHADH.
- 1.0175e-05 prot_P42126 [extracellular] + pmet_HMR_3058 [peroxisome] → 3-hydroxyhexacosanoyl-CoA [peroxisome]. (No3), encoded by ECI1.
- 1.0175e-05 prot_O75521 [extracellular] + pmet_HMR_3058 [peroxisome] → 3-hydroxyhexacosanoyl-CoA [peroxisome]. (No4), encoded by ECI2.
- 12.8601 prot_Q15067 [extracellular] + pmet_HMR_3057 [peroxisome] → (2E)-hexacosenoyl-CoA [peroxisome] + H2O2 [peroxisome]. (No2), encoded by ACOX1.